Pathway: Tryptophan metabolism - Pseudomonas aeruginosa LES431
KEGG pathway pael00380
Organism: Pseudomonas aeruginosa LES431 (Prokaryotes > Bacteria > other Gammaproteobacteria > Pseudomonas)
Projected from a reference pathway through KEGG orthologs, so not all of it need apply to this organism.
Class: Metabolism > Amino acid metabolism

[Reactions]
L-Tryptophan => L-Formylkynurenine. L-Tryptophan + Oxygen <=> L-Formylkynurenine (R00678, EC 1.13.11.11). Catalysed by tryptophan 2,3-dioxygenase: T223_13935.
L-Formylkynurenine => L-Kynurenine. L-Formylkynurenine + H2O <=> Formate + L-Kynurenine (R01959, EC 3.5.1.9). Catalysed by arylformamidase: T223_16555.
3-Hydroxy-L-kynurenine => 3-Hydroxyanthranilate. 3-Hydroxy-L-kynurenine + H2O <=> 3-Hydroxyanthranilate + L-Alanine (R02668, EC 3.7.1.3). Catalysed by kynureninase: T223_16560.
3-Hydroxyanthranilate => Cinnavalininate. 2 3-Hydroxyanthranilate + 4 Oxygen <=> Cinnavalininate + 2 Superoxide + 2 Hydrogen peroxide + 2 H+ (R02670, EC 1.11.1.6). Catalysed by catalase: T223_03570, katE (T223_16240), T223_25520.
Indole-3-acetaldehyde => Indole-3-acetate. Indole-3-acetaldehyde + NAD+ + H2O <=> Indole-3-acetate + NADH + H+ (R02678, EC 1.2.1.3). Catalysed by aldehyde dehydrogenase (NAD+): T223_27055.
(Indol-3-yl)acetamide => Indole-3-acetate. (Indol-3-yl)acetamide + H2O <=> Indole-3-acetate + Ammonia (R03096, EC 3.5.1.4). Catalysed by amidase: T223_03940, amiE (T223_08515), T223_23605, T223_24110.
L-Formylkynurenine => Formylanthranilate. L-Formylkynurenine + H2O <=> Formylanthranilate + L-Alanine (R03936, EC 3.7.1.3). Catalysed by kynureninase: T223_16560.
Formylanthranilate => Anthranilate. Formylanthranilate + H2O <=> Formate + Anthranilate (R00988, EC 3.5.1.9). Catalysed by arylformamidase: T223_16555.
L-Kynurenine => Anthranilate. L-Kynurenine + H2O <=> Anthranilate + L-Alanine (R00987, EC 3.7.1.3). Catalysed by kynureninase: T223_16560.
3-Hydroxykynurenamine => 4,8-Dihydroxyquinoline. 3-Hydroxykynurenamine + Oxygen <=> 4,8-Dihydroxyquinoline + Ammonia + Hydrogen peroxide (R04907, EC 1.4.3.4). Catalysed by monoamine oxidase: T223_02130.
2-Oxoadipate => Glutaryl-CoA. 2-Oxoadipate + CoA + NAD+ <=> Glutaryl-CoA + CO2 + NADH + H+ (R01933, EC 1.2.1.-). Catalysed by dihydrolipoyl dehydrogenase: T223_13385, T223_15600, T223_19135, T223_26700; 2-oxoglutarate dehydrogenase E2 component (dihydrolipoamide succinyltransferase): T223_19140.
Glutaryl-CoA => Crotonoyl-CoA. Glutaryl-CoA + Electron-transferring flavoprotein <=> Crotonoyl-CoA + Reduced electron-transferring flavoprotein + CO2 (R02488, EC 1.3.8.6). Catalysed by glutaryl-CoA dehydrogenase: T223_02250.
Crotonoyl-CoA => (S)-3-Hydroxybutanoyl-CoA. (S)-3-Hydroxybutanoyl-CoA <=> Crotonoyl-CoA + H2O (R03026, EC 4.2.1.17). Catalysed by enoyl-CoA hydratase: T223_07170, T223_18930; 3-hydroxyacyl-CoA dehydrogenase / enoyl-CoA hydratase / 3-hydroxybutyryl-CoA epimerase: T223_18370; 3-hydroxyacyl-CoA dehydrogenase / enoyl-CoA hydratase / 3-hydroxybutyryl-CoA epimerase / enoyl-CoA isomerase: fadB (T223_10335).
(S)-3-Hydroxybutanoyl-CoA => Acetoacetyl-CoA. (S)-3-Hydroxybutanoyl-CoA + NAD+ <=> Acetoacetyl-CoA + NADH + H+ (R01975, EC 1.1.1.35). Catalysed by 3-hydroxyacyl-CoA dehydrogenase / enoyl-CoA hydratase / 3-hydroxybutyryl-CoA epimerase: T223_18370; 3-hydroxyacyl-CoA dehydrogenase / enoyl-CoA hydratase / 3-hydroxybutyryl-CoA epimerase / enoyl-CoA isomerase: fadB.
Acetoacetyl-CoA => Acetyl-CoA. 2 Acetyl-CoA <=> CoA + Acetoacetyl-CoA (R00238, EC 2.3.1.9). Catalysed by acetyl-CoA C-acetyltransferase: T223_05155, T223_14070, T223_16965, T223_18375, T223_26465.
5-Hydroxy-N-formylkynurenine => 5-Hydroxykynurenine. 5-Hydroxy-N-formylkynurenine + H2O <=> 5-Hydroxykynurenine + Formate (R04911, EC 3.5.1.9). Catalysed by arylformamidase: T223_16555.
5-Hydroxykynurenamine => 4,6-Dihydroxyquinoline. 5-Hydroxykynurenamine + H2O + Oxygen <=> 4,6-Dihydroxyquinoline + Ammonia + Hydrogen peroxide + H2O (R04908, EC 1.4.3.4). Catalysed by monoamine oxidase: T223_02130.
Serotonin => 5-Hydroxyindoleacetaldehyde. Serotonin + H2O + Oxygen <=> 5-Hydroxyindoleacetaldehyde + Ammonia + Hydrogen peroxide (R02908, EC 1.4.3.4). Catalysed by monoamine oxidase: T223_02130.
5-Hydroxyindoleacetaldehyde => 5-Hydroxyindoleacetate. 5-Hydroxyindoleacetaldehyde + NAD+ + H2O <=> 5-Hydroxyindoleacetate + H+ + NADH (R04903, EC 1.2.1.3). Catalysed by aldehyde dehydrogenase (NAD+): T223_27055.
Tryptamine => Indole-3-acetaldehyde. Tryptamine + H2O + Oxygen <=> Indole-3-acetaldehyde + Ammonia + Hydrogen peroxide (R02173, EC 1.4.3.4). Catalysed by monoamine oxidase: T223_02130.
